Path2Models BMID000000140669: Biosynthesis of siderophore group nonribosomal peptides
Organism: Acaryochloris marina (strain MBIC 11017)
2 reactions and 6 genes.
The model assigns no subsystems; reactions are grouped by the KEGG pathway of their KEGG reaction, so a group may be only a fragment of its pathway. Arrows are two-way because the pipeline did not curate directions.

1. chorismate hydroxymutase (MNXR3070_i), EC 5.4.4.2, 5.4.99.6
   chorismate(2-) ⇌ isochorismate(2-)  (intracellular)
   Genes: AM1_1109 or AM1_A0125 or AM1_A0247 or MetaCyc_GCZJ_6520_MONOMER or MetaCyc_GCZJ_1099_MONOMER

2. isochorismate pyruvate-lyase (salicylate-forming) (MNXR9228_i), EC 4.2.99.21
   pyruvate + salicylate ⇌ isochorismate(2-)  (intracellular)
   Genes: AM1_2333 or AM1_A0247

Genes: AM1_1109, AM1_A0125, AM1_A0247, MetaCyc_GCZJ_6520_MONOMER, MetaCyc_GCZJ_1099_MONOMER, AM1_2333